AGORA2 Klebsiella pneumoniae UHKPC09: Pyrimidine synthesis
Organism: Klebsiella pneumoniae UHKPC09
23 reactions and 21 genes.
Reactions are grouped by the subsystem they have in other AGORA2 strains.

- 2 ATP + L-glutamine + H2O + Bicarbonate -> 2 ADP + Carbamoyl phosphate + L-glutamate + 2 H+ + phosphate in the cytoplasm. Carbamoyl-Phosphate Synthase (Glutamine-Hydrolysing) (EC 6.3.5.5), encoded by 1284810.3.2899_1.peg or 1284810.3.2900_4.peg. Rhea 18636; KEGG R00575; MetaNetX MNXR96485.
- L-aspartate + Carbamoyl phosphate -> N-Carbamoyl-L-aspartate + H+ + phosphate in the cytoplasm. aspartate carbamoyltransferase (EC 2.1.3.2), encoded by 1284810.3.2239_5.peg. Rhea 20016; KEGG R01397; MetaNetX MNXR96080.
- (S)-dihydroorotate + H2O <-> N-Carbamoyl-L-aspartate + H+ in the cytoplasm. Dihydroorotase (EC 3.5.2.3), encoded by 1284810.3.5140_6.peg. Rhea 24299; KEGG R01993; MetaNetX MNXR97428.
- ATP + L-glutamine + H2O + UTP -> ADP + CTP + L-glutamate + 2 H+ + phosphate in the cytoplasm. CTP Synthase (Glutamine) (EC 6.3.4.2), encoded by 1284810.3.4738_19.peg or 1284810.3.5045_19.peg. Rhea 26429; KEGG R00573; MetaNetX MNXR96945.
- (S)-dihydroorotate + Ubiquinone-8 -> Orotate + Ubiquinol-8 in the cytoplasm. dihydoorotic acid dehydrogenase (quinone8) (EC 1.3.5.2), encoded by 1284810.3.3802_7.peg. MetaNetX MNXR68704.
- Orotate + 5-Phospho-alpha-D-ribose 1-diphosphate -> Orotidine 5-phosphate + Diphosphate in the cytoplasm. Orotidine-5-phosphate pyrophosphate phosphoribosyltransferase (EC 2.4.2.10), encoded by 1284810.3.4584_13.peg. MetaNetX MNXR69599.
- H+ + Orotidine 5-phosphate -> CO2 + UMP in the cytoplasm. Orotidine-5-Phosphate Decarboxylase (EC 4.1.1.23), encoded by 1284810.3.3125_14.peg. Rhea 11599; KEGG R00965; MetaNetX MNXR102190.
- (S)-dihydroorotate + Menaquinone 8 -> Menaquinol 8 + Orotate in the cytoplasm. dihydroorotic acid (menaquinone-8) (EC 1.3.5.2), encoded by 1284810.3.3802_7.peg. MetaNetX MNXR26702.
- ATP + Uridine -> ADP + H+ + UMP in the cytoplasm. Uridine Kinase (ATP:Uridine) (EC 2.7.1.213, 2.7.1.48), encoded by HK31_RS16055 or WP_002912442.1 or WP_004197968.1 or HK31_RS02860. KEGG R00964; MetaNetX MNXR105162.
- Cytidine + dCTP -> CMP + dCDP + H+ in the cytoplasm. cytidine kinase (dCTP:Cytidine) (EC 2.7.1.48), encoded by HK31_RS16055 or HK31_RS02860 or WP_004197968.1. MetaNetX MNXR73903.
- Cytidine + dUTP -> CMP + dUDP + H+ in the cytoplasm. cytidine kinase (dUTP:Cytidine) (EC 2.7.1.48), encoded by HK31_RS16055 or WP_004197968.1 or HK31_RS02860. MetaNetX MNXR73904.
- Cytidine + dATP -> CMP + dADP + H+ in the cytoplasm. cytidine kinase (dATP:Cytidine) (EC 2.7.1.48), encoded by HK31_RS16055 or HK31_RS02860 or WP_004197968.1. MetaNetX MNXR59265.
- Cytidine + dGTP -> CMP + dGDP + H+ in the cytoplasm. cytidine kinase (dGTP:Cytidine) (EC 2.7.1.48), encoded by HK31_RS16055 or WP_004197968.1 or HK31_RS02860. MetaNetX MNXR73843.
- Cytidine + dTTP -> CMP + dTDP + H+ in the cytoplasm. cytidine kinase (dTTP:Cytidine) (EC 2.7.1.48), encoded by HK31_RS16055 or WP_004197968.1 or HK31_RS02860. MetaNetX MNXR73844.
- GTP + Uridine -> GDP + H+ + UMP in the cytoplasm. uridine kinase (GTP:Uridine) (EC 2.7.1.48), encoded by HK31_RS16055 or WP_002912442.1 or HK31_RS02860 or WP_004197968.1. KEGG R00968; MetaNetX MNXR105163.
- ITP(3-) + Uridine -> H+ + IDP(3-) + UMP in the cytoplasm. uridine kinase (ITP:Uridine) (EC 2.7.1.48), encoded by HK31_RS16055 or WP_002912442.1 or HK31_RS02860 or WP_004197968.1. KEGG R00970; MetaNetX MNXR105164.
- Uridine + UTP -> H+ + UDP + UMP in the cytoplasm. uridine kinase (UTP:Uridine) (EC 2.7.1.48), encoded by HK31_RS16055 or WP_004197968.1 or HK31_RS02860. MetaNetX MNXR73712.
- dCTP + Uridine -> dCDP + H+ + UMP in the cytoplasm. uridine kinase (dCTP:Uridine) (EC 2.7.1.48), encoded by HK31_RS16055 or HK31_RS02860 or WP_004197968.1. MetaNetX MNXR73895.
- dUTP + Uridine -> dUDP + H+ + UMP in the cytoplasm. uridine kinase (dUTP:Uridine) (EC 2.7.1.48), encoded by HK31_RS16055 or WP_004197968.1 or HK31_RS02860. MetaNetX MNXR73896.
- dATP + Uridine -> dADP + H+ + UMP in the cytoplasm. uridine kinase (dATP:Uridine) (EC 2.7.1.48), encoded by HK31_RS16055 or HK31_RS02860 or WP_004197968.1. MetaNetX MNXR59266.
- dGTP + Uridine -> dGDP + H+ + UMP in the cytoplasm. uridine kinase (dGTP:Uridine) (EC 2.7.1.48), encoded by HK31_RS16055 or WP_004197968.1 or HK31_RS02860. MetaNetX MNXR73814.
- dTTP + Uridine -> dTDP + H+ + UMP in the cytoplasm. uridine kinase (dTTP:Uridine) (EC 2.7.1.48), encoded by HK31_RS16055 or HK31_RS02860 or WP_004197968.1. MetaNetX MNXR73845.
- alpha-D-Ribose 5-phosphate + uracil <-> H2O + Pseudouridine 5-phosphate in the cytoplasm. yUMP synthetase (EC 4.2.1.70), encoded by (HK31_RS04470 and HK31_RS14335) or (HK31_RS08735 and HK31_RS01330 and HK31_RS11005 and HK31_RS05590 and HK31_RS16545 and HK31_RS01065). MetaNetX MNXR70083.

Genes: 1284810.3.2239_5.peg, 1284810.3.2899_1.peg, 1284810.3.2900_4.peg, 1284810.3.4738_19.peg, 1284810.3.5045_19.peg, 1284810.3.3802_7.peg, 1284810.3.5140_6.peg, 1284810.3.3125_14.peg, 1284810.3.4584_13.peg, HK31_RS16055, WP_002912442.1, WP_004197968.1, HK31_RS02860, HK31_RS04470, HK31_RS14335, HK31_RS08735, HK31_RS01330, HK31_RS11005, HK31_RS05590, HK31_RS16545, HK31_RS01065